# O-Antigen nucleotide sugar biosynthesis - Synechococcus sp. KORDI-49
KEGG pathway synr00541
Organism: Synechococcus sp. KORDI-49 (Prokaryotes > Bacteria > Cyanobacteriota > Synechococcus)
Derived from the reference map by orthology, which does not show that the pathway is active here.
Class: Metabolism > Glycan biosynthesis and metabolism

[CMP-KDO biosynthesis, ribulose-5P => CMP-KDO (module M00063, complete in this genome)]
1. D-Ribulose 5-phosphate <=> D-Arabinose 5-phosphate. D-Arabinose 5-phosphate <=> D-Ribulose 5-phosphate (R01530, EC 5.3.1.13). Catalysed by arabinose-5-phosphate isomerase: KR49_09890.
2. D-Arabinose 5-phosphate => 3-Deoxy-D-manno-octulosonate 8-phosphate. 3-Deoxy-D-manno-octulosonate 8-phosphate + Orthophosphate <=> Phosphoenolpyruvate + D-Arabinose 5-phosphate + H2O (R03254, EC 2.5.1.55). Catalysed by 2-dehydro-3-deoxyphosphooctonate aldolase (KDO 8-P synthase): KR49_09855.
3. 3-Deoxy-D-manno-octulosonate 8-phosphate => 3-Deoxy-D-manno-octulosonate. 3-Deoxy-D-manno-octulosonate 8-phosphate + H2O <=> 3-Deoxy-D-manno-octulosonate + Orthophosphate (R03350, EC 3.1.3.45). Catalysed by 3-deoxy-D-manno-octulosonate 8-phosphate phosphatase (KDO 8-P phosphatase): KR49_09885.
4. 3-Deoxy-D-manno-octulosonate => CMP-3-deoxy-D-manno-octulosonate. CTP + 3-Deoxy-D-manno-octulosonate <=> Diphosphate + CMP-3-deoxy-D-manno-octulosonate (R03351, EC 2.7.7.38). Catalysed by 3-deoxy-manno-octulosonate cytidylyltransferase (CMP-KDO synthetase): KR49_09880.

[dTDP-L-Rha biosynthesis, Glc-1P => dTDP-L-Rha (module M00793, complete in this genome)]
1. D-Glucose 1-phosphate => dTDP-glucose. dTTP + D-Glucose 1-phosphate <=> Diphosphate + dTDP-glucose (R02328, EC 2.7.7.24). Catalysed by glucose-1-phosphate thymidylyltransferase: KR49_05330.
2. dTDP-glucose => dTDP-4-oxo-6-deoxy-D-glucose. dTDP-glucose <=> dTDP-4-oxo-6-deoxy-D-glucose + H2O (R06513, EC 4.2.1.46). Catalysed by dTDP-glucose 4,6-dehydratase: KR49_05345.
3. dTDP-4-oxo-6-deoxy-D-glucose <=> dTDP-4-dehydro-beta-L-rhamnose (R06514, EC 5.1.3.13). Catalysed by dTDP-4-dehydrorhamnose 3,5-epimerase: KR49_05335.
4. dTDP-4-dehydro-beta-L-rhamnose => dTDP-L-rhamnose. dTDP-L-rhamnose + NADP+ <=> dTDP-4-dehydro-beta-L-rhamnose + NADPH + H+ (R02777, EC 1.1.1.133). Catalysed by dTDP-4-dehydrorhamnose reductase: KR49_05340.

[UDP-ManNAcA biosynthesis, UDP-GlcNAc => UDP-ManNAcA (module M01014, complete in this genome)]
1. UDP-N-acetyl-alpha-D-glucosamine <=> UDP-N-acetyl-D-mannosamine (R00420, EC 5.1.3.14). Catalysed by UDP-N-acetylglucosamine 2-epimerase (non-hydrolysing): KR49_12270.
2. UDP-N-acetyl-D-mannosamine => UDP-N-acetyl-D-mannosaminouronate. UDP-N-acetyl-D-mannosamine + 2 NAD+ + H2O <=> UDP-N-acetyl-D-mannosaminouronate + 2 NADH + 2 H+ (R03317, EC 1.1.1.336). Catalysed by UDP-N-acetyl-D-mannosaminuronic acid dehydrogenase: KR49_06415.

[UDP-GalNAcA biosynthesis, UDP-GlcNAc => UDP-GalNAcA (module M01036, partly present)]
1. UDP-N-acetyl-alpha-D-glucosamine => UDP-N-acetyl-2-amino-2-deoxy-D-glucuronate. UDP-N-acetyl-alpha-D-glucosamine + 2 NAD+ + H2O <=> UDP-N-acetyl-2-amino-2-deoxy-D-glucuronate + 2 NADH + 2 H+ (R00421, EC 1.1.1.136). Catalysed by UDP-N-acetyl-D-glucosamine/UDP-N-acetyl-D-galactosamine dehydrogenase: KR49_06460.
2. UDP-N-acetyl-2-amino-2-deoxy-D-glucuronate <=> UDP-N-acetyl-D-galactosaminuronic acid. Reaction R08706. No gene is listed for this step.
3. From the substrate of step 1: UDP-N-acetyl-alpha-D-glucosamine => UDP-N-acetyl-D-galactosamine. Reaction R00418. No gene is listed for this step.
4. UDP-N-acetyl-D-galactosamine => UDP-N-acetyl-D-galactosaminuronic acid. UDP-N-acetyl-D-galactosamine + 2 NAD+ + H2O <=> UDP-N-acetyl-D-galactosaminuronic acid + 2 NADH + 2 H+ (R06894, EC 1.1.1.-). Catalysed by UDP-N-acetyl-D-glucosamine/UDP-N-acetyl-D-galactosamine dehydrogenase: KR49_06460.

[Further reactions]
- UDP-glucose => UDP-glucuronate. UDP-glucose + H2O + 2 NAD+ <=> UDP-glucuronate + 2 NADH + 2 H+ (R00286, EC 1.1.1.22). Catalysed by UDPglucose 6-dehydrogenase: KR49_09945.
- D-Mannose 1-phosphate <=> GDP-mannose. GTP + D-Mannose 1-phosphate <=> Diphosphate + GDP-mannose (R00885, EC 2.7.7.13). Catalysed by mannose-1-phosphate guanylyltransferase / mannose-6-phosphate isomerase: cpsB (KR49_09665).
- D-Glucose 1-phosphate <=> UDP-glucose. UTP + D-Glucose 1-phosphate <=> Diphosphate + UDP-glucose (R00289, EC 2.7.7.9). Catalysed by UTP---glucose-1-phosphate uridylyltransferase: KR49_07610.
- N-Acetyl-alpha-D-glucosamine 1-phosphate => UDP-N-acetyl-alpha-D-glucosamine. UTP + N-Acetyl-alpha-D-glucosamine 1-phosphate <=> Diphosphate + UDP-N-acetyl-alpha-D-glucosamine (R00416, EC 2.7.7.23). Catalysed by bifunctional UDP-N-acetylglucosamine pyrophosphorylase / glucosamine-1-phosphate N-acetyltransferase: glmU (KR49_03280).

[Modules complete in this genome]
- CMP-KDO biosynthesis, ribulose-5P => CMP-KDO (M00063)
- dTDP-L-Rha biosynthesis, Glc-1P => dTDP-L-Rha (M00793)
- UDP-ManNAcA biosynthesis, UDP-GlcNAc => UDP-ManNAcA (M01014)
